KBase model GCF_000550765.1: Purine metabolism
Organism: Komagataeibacter xylinus E25
51 reactions and 44 genes.
The model file names no subsystems; reactions are grouped by the subsystem or pathway that their identifiers have in BiGG, VMH, KEGG or MetaCyc, so a group may be only a fragment of its pathway.

- Phosphate + Inosine <=> HYXN + Ribose 1-phosphate in the cytosol. inosine:phosphate alpha-D-ribosyltransferase (EC 2.4.2.1, 2.4.2.15), encoded by H845_RS04140.
- H2O + NAD + HYXN <=> NADH + H+ + XAN in the cytosol. hypoxanthine:NAD+ oxidoreductase (EC 1.17.1.4), encoded by (H845_RS16930 and H845_RS05710) or H845_RS03105 or H845_RS03100 or (H845_RS03100 and H845_RS03800).
- H2O + NAD + XAN => NADH + H+ + Urate in the cytosol. xanthine:NAD+ oxidoreductase (EC 1.1.1.204, 1.17.1.4), encoded by (H845_RS16930 and H845_RS05710) or (H845_RS03100 and H845_RS03800 and H845_RS03105).
- H2O + Xanthosine <=> D-Ribose + XAN in the cytosol. Xanthosine ribohydrolase (EC 3.2.2.1, 3.2.2.8), encoded by H845_RS10175 and H845_RS05260 and H845_RS01550.
- H2O + Adenosine <=> D-Ribose + Adenine in the cytosol. Adenosine ribohydrolase (EC 3.2.2.1, 3.2.2.7, 3.2.2.8), encoded by H845_RS10175 and H845_RS05260 and H845_RS01550.
- H2O + Inosine <=> D-Ribose + HYXN in the cytosol. Inosine ribohydrolase (EC 3.2.2.1, 3.2.2.2, 3.2.2.8), encoded by H845_RS10175 and H845_RS05260 and H845_RS01550.
- H2O + Guanosine <=> D-Ribose + Guanine in the cytosol. Guanosine ribohydrolase (EC 3.2.2.1, 3.2.2.8), encoded by H845_RS10175 and H845_RS05260 and H845_RS01550.
- Phosphate + Guanosine <=> Guanine + Ribose 1-phosphate in the cytosol. guanosine:phosphate alpha-D-ribosyltransferase (EC 2.4.2.1, 2.4.2.15), encoded by H845_RS04140.
- PRPP + Guanine => PPi + H+ + GMP in the cytosol. GMP:diphosphate 5-phospho-alpha-D-ribosyltransferase (EC 2.4.2.22, 2.4.2.7, 2.4.2.8), encoded by H845_RS09685.
- ATP + H+ + GMP <=> ADP + GDP in the cytosol. ATP:GMP phosphotransferase (EC 2.7.4.8), encoded by H845_RS15570.
- Phosphate + Deoxyguanosine <=> Guanine + deoxyribose-1-phosphate in the cytosol. Deoxyguanosine:orthophosphate ribosyltransferase (EC 2.4.2.1, 2.4.2.4), encoded by H845_RS04140.
- H2O + H+ + Guanine => NH3 + XAN in the cytosol. Guanine aminohydrolase (EC 3.5.4.3), encoded by H845_RS09475 and H845_RS13880 and H845_RS07020.
- PRPP + XAN => PPi + H+ + XMP in the cytosol. XMP:pyrophosphate phosphoribosyltransferase (EC 2.4.2.22, 2.4.2.8), encoded by H845_RS09685.
- H2O + ATP + L-Glutamine + XMP => PPi + AMP + L-Glutamate + 3 H+ + GMP in the cytosol. Xanthosine-5'-phosphate:L-glutamine amido-ligase (AMP-forming) (EC 6.3.5.2), encoded by H845_RS09380.
- H2O + NAD + IMP <=> NADH + H+ + XMP in the cytosol. IMP:NAD+ oxidoreductase (EC 1.1.1.205), encoded by H845_RS08820 and H845_RS05335.
- Phosphate + Xanthosine <=> XAN + Ribose 1-phosphate in the cytosol. Xanthosine:orthophosphate ribosyltransferase (EC 2.4.2.-, 2.4.2.1), encoded by H845_RS04140.
- Phosphate + Adenosine <=> Adenine + Ribose 1-phosphate in the cytosol. Adenosine:phosphate alpha-D-ribosyltransferase (EC 2.4.2.1), encoded by H845_RS04140.
- H2O + H+ + Adenine => NH3 + HYXN in the cytosol. Adenine aminohydrolase (EC 3.5.4.2), encoded by H845_RS14475.
- Phosphate + Deoxyinosine <=> HYXN + deoxyribose-1-phosphate in the cytosol. Deoxyinosine:orthophosphate ribosyltransferase (EC 2.4.2.1, 2.4.2.4), encoded by H845_RS04140.
- Phosphate + Deoxyadenosine <=> Adenine + deoxyribose-1-phosphate in the cytosol. Deoxyadenosine:orthophosphate ribosyltransferase (EC 2.4.2.1), encoded by H845_RS04140.
- H2O + AMP <=> ribose-5-phosphate + Adenine in the cytosol. AMP phosphoribohydrolase (EC 3.2.2.4), encoded by H845_RS13985.
- PRPP + Adenine => PPi + AMP + H+ in the cytosol. AMP:diphosphate phospho-D-ribosyltransferase (EC 2.4.2.7, 2.4.2.8), encoded by H845_RS14905.
- H2O + Guanosine 3',5'-bis(diphosphate) => PPi + GDP in the cytosol. guanosine-3',5'-bis(diphosphate) 3'-diphosphohydrolase (EC 3.1.7.2), encoded by H845_RS02520.
- ATP + AMP + H+ <=> 2 ADP in the cytosol. ATP:AMP phosphotransferase (EC 2.7.4.3), encoded by H845_RS10725.
- H+ + 5'-Phosphoribosyl-4-carboxy-5-aminoimidazole => CO2 + AIR in the cytosol. 1-(5-Phospho-D-ribosyl)-5-amino-4-imidazolecarboxylate carboxy-lyase (EC 4.1.1.21), encoded by (H845_RS03205 and H845_RS03210) or H845_RS03205 or H845_RS03210.
- ATP + 5'-Phosphoribosylformylglycinamidine <=> ADP + Phosphate + H+ + AIR in the cytosol. 2-(Formamido)-N1-(5-phosphoribosyl)acetamidine cyclo-ligase (ADP-forming) (EC 6.3.3.1), encoded by H845_RS03075.
- 5-Hydroxy-2-oxo-4-ureido-2,5-dihydro-1H-imidazole-5-carboxylate => CO2 + (R)-Allantoin in the cytosol. rxn04457, no gene assigned.
- H2O + L-Glutamine + PRPP => PPi + L-Glutamate + H+ + 5-Phosphoribosylamine in the cytosol. 5-phosphoribosylamine:diphosphate phospho-alpha-D-ribosyltransferase (glutamate-amidating) (EC 2.4.2.14), encoded by H845_RS14375.
- ATP + Glycine + 5-Phosphoribosylamine => ADP + Phosphate + H+ + GAR in the cytosol. 5-Phospho-D-ribosylamine:glycine ligase (ADP-forming) (EC 6.3.4.13), no gene assigned.
- 10-Formyltetrahydrofolate + GAR <=> H+ + Tetrahydrofolate + N-Formyl-GAR in the cytosol. 10-Formyltetrahydrofolate:5'-phosphoribosylglycinamide formyltransferase (EC 2.1.2.2), encoded by H845_RS03070.
- 10-Formyltetrahydrofolate + AICAR <=> Tetrahydrofolate + FAICAR in the cytosol. 10-Formyltetrahydrofolate:5'-phosphoribosyl-5-amino-4-imidazolecarboxamide formyltransferase (EC 2.1.2.3), encoded by H845_RS15480.
- H2O + IMP <=> FAICAR in the cytosol. IMP 1,2-hydrolase (decyclizing) (EC 2.1.2.3, 3.5.4.10), encoded by H845_RS15480.
- H2O + ATP + L-Glutamine + N-Formyl-GAR => ADP + Phosphate + L-Glutamate + H+ + 5'-Phosphoribosylformylglycinamidine in the cytosol. 5'-Phosphoribosylformylglycinamide:L-glutamine amido-ligase (ADP-forming) (EC 6.3.5.3), encoded by H845_RS09125 and H845_RS09120 and H845_RS09135.
- ATP + GDP <=> ADP + GTP in the cytosol. ATP:GDP phosphotransferase (EC 2.7.4.6), encoded by H845_RS03065.
- GTP + L-Aspartate + IMP => Phosphate + GDP + 2 H+ + Adenylosuccinate in the cytosol. IMP:L-aspartate ligase (GDP-forming) (EC 6.3.4.4), encoded by H845_RS02150.
- Adenylosuccinate <=> AMP + Fumarate in the cytosol. N6-(1,2-dicarboxyethyl)AMP AMP-lyase (fumarate-forming) (EC 4.3.2.2), encoded by H845_RS09150.
- SAICAR <=> H+ + Fumarate + AICAR in the cytosol. 1-(5'-Phosphoribosyl)-5-amino-4-(N-succinocarboxamide)-imidazole AMP-lyase (EC 4.3.2.2), encoded by H845_RS09150.
- ATP + H+ + dGMP <=> ADP + dGDP in the cytosol. ATP:(d)GMP phosphotransferase (EC 2.7.4.12, 2.7.4.8), encoded by H845_RS15570.
- ATP + dGDP <=> ADP + dGTP in the cytosol. ATP:dGDP phosphotransferase (EC 2.7.4.6), encoded by H845_RS03065.
- H2O + dGTP <=> Deoxyguanosine + Triphosphate in the cytosol. dGTP triphosphohydrolase (EC 3.1.5.1), encoded by H845_RS02265.
- ATP + L-Aspartate + 5'-Phosphoribosyl-4-carboxy-5-aminoimidazole => ADP + Phosphate + H+ + SAICAR in the cytosol. 1-(5-Phosphoribosyl)-5-amino-4-carboxyimidazole:L-aspartate ligase (ADP-forming) (EC 6.3.2.6), encoded by H845_RS09140.
- ATP + IDP <=> ADP + ITP in the cytosol. ATP:IDP phosphotransferase (EC 2.7.4.6), encoded by H845_RS03065.
- H2O + ADPribose => AMP + 2 H+ + ribose-5-phosphate in the cytosol. ADPribose ribophosphohydrolase (EC 3.6.1.-, 3.6.1.13, 3.6.1.21), encoded by H845_RS15070.
- ADP + trdrd => H2O + dADP + trdox in the cytosol. 2'-Deoxyadenosine 5'-diphosphate:oxidized-thioredoxin 2'-oxidoreductase (EC 1.17.4.1), encoded by (H845_RS06840 and H845_RS08760) or H845_RS08765.
- ATP + H+ + dAMP <=> ADP + dADP in the cytosol. ATP:dAMP phosphotransferase (EC 2.7.4.11, 2.7.4.3), encoded by H845_RS10725.
- ATP + dADP <=> ADP + dATP in the cytosol. ATP:dADP phosphotransferase (EC 2.7.4.6), encoded by H845_RS03065.
- ATP + Sulfate <=> PPi + APS in the cytosol. ATP:sulfate adenylyltransferase (EC 2.7.7.4), encoded by H845_RS08395 or H845_RS08400.
- ATP + APS <=> ADP + 3-phosphoadenylylsulfate + H+ in the cytosol. ATP:adenylylsulfate 3'-phosphotransferase (EC 2.7.1.25), encoded by H845_RS08400.
- ATP + GTP <=> AMP + 2 H+ + Guanosine 5'-triphosphate,3'-diphosphate in the cytosol. ATP:GTP 3'-diphosphotransferase (EC 2.7.6.5), encoded by H845_RS02520.
- ATP => PPi + H+ + cAMP in the cytosol. ATP diphosphate-lyase (cyclizing; 3',5'-cyclic-AMP-forming) (EC 4.6.1.1), encoded by (H845_RS05220 and H845_RS04315) or (H845_RS05220 and H845_RS04315).
- GDP + trdrd => H2O + dGDP + trdox in the cytosol. 2'-Deoxyguanosine 5'-diphosphate:oxidized-thioredoxin 2'-oxidoreductase (EC 1.17.4.1), encoded by (H845_RS06840 and H845_RS08760) or H845_RS08765.

Genes: H845_RS04140, H845_RS09150, H845_RS16930, H845_RS05710, H845_RS03105, H845_RS03100, H845_RS03800, H845_RS08400, H845_RS02520, H845_RS10725, H845_RS14475, H845_RS13985, H845_RS03205, H845_RS03210, H845_RS09380, H845_RS10175, H845_RS05260, H845_RS01550, H845_RS14905, H845_RS14375, H845_RS03065, H845_RS02150, H845_RS02265, H845_RS15570, H845_RS09685, H845_RS09140, H845_RS15480, H845_RS15070, H845_RS06840, H845_RS08760, H845_RS08765, H845_RS08395, H845_RS05220, H845_RS04315, H845_RS03075, H845_RS08820, H845_RS05335, H845_RS09125, H845_RS09120, H845_RS09135, H845_RS09475, H845_RS13880, H845_RS07020, H845_RS03070